Lactobacillus parafarraginis DSM 18390 = JCM 14109 (Tjmoutinho/Lactobacillus): Exchange and demand reactions
Organism: Lentilactobacillus parafarraginis DSM 18390 = JCM 14109
95 reactions.

Boundary reactions, extracellular, both ways: H+; L-methionine R-oxide; Pb; Glycine; L-alanylglycine; ala-L-Thr-L; ala-L-glu-L; Salicin; Cd2+; GLUM; D-Fructose; Glycerol-3-phosphate; H2O; L-Glutamate; Na+; Cu2+; L-Arabinose; D-Mannitol; Cys-Gly; GLCN; NH3; Ni2+; Maltose; Glycerol; Gly-Met; Phosphate; L-Methionine; Zn2+; ala-L-asp-L; D-Glucose; Sucrose; Dulcose; 2-keto-3-deoxygluconate; Gly-Phe; D-Serine; L-Serine; Xylose; D-Methionine; N-Acetyl-D-glucosamine; Butyro-betaine; Gly-Cys; Ursin; XAN; Gly-Gln; Allantoin; Riboflavin; Sorbitol; D-Alanine; Galactose; L-Malate; 2-Oxoglutarate; Cytosine; Mg; D-Mannose; Thiamin; L-Lysine; BET; Gly-Tyr; fe3; Mn2+; Co2+; ARSENOBETAINE; L-Methionine S-oxide; Hg2+; Ala-Leu; gly-asp-L; TRHL; HYXN; crotonobetaine; gly-pro-L; Gly-Leu; BIOT; O2; gly-glu-L; Ala-Gln; Uracil; met-L-ala-L; gly-asn-L; K+; LACT; Ala-His; CO2; Ca2+; L-Tryptophan; Spermidine; Sulfate; PAN; Heme; ocdca; Cl-; Menaquinone 7; 4-Hydroxybenzoate; Folate; L-Isoleucine.

Boundary reactions, cytosol, both ways: Biomass.